AGORA 1.03 Tropheryma whipplei str. Twist: Vitamin B6 metabolism
Organism: Tropheryma whipplei str. Twist
6 reactions and 5 genes.

1. 4-Hydroxy-L-threonine synthase (4HTHRS), EC 4.2.3, 4.2.3.1
   H2O + O-Phospho-4-hydroxy-L-threonine => 4-Hydroxy-L-threonine + phosphate  (cytosol)
   Genes: g.338.peg.430

2. Erythrose 4-phosphate dehydrogenase (E4PD), EC 1.2.1.72
   D-Erythrose 4-phosphate + H2O + NAD+ <=> 4-Phospho-D-erythronate + 2 H+ + NADH  (cytosol)
   Genes: 203267.1.peg.300

3. Pyridoxine biosynthesis glutamine amidotransferase (PLPS)
   Glyceraldehyde 3-phosphate + L-glutamine + D-ribulose 5-phosphate(2-) => L-glutamate(1-) + 3 H2O + H+ + phosphate + Pyridoxal 5-phosphate  (cytosol)
   Genes: g.338.peg.628 or g.338.peg.951

4. Pyridoxamine Kinase (PYDAMK), EC 2.7.1.35
   ATP + Pyridoxamine => ADP + H+ + Pyridoxamine 5-phosphate  (cytosol)
   Genes: g.338.peg.352

5. Pyridoxal Kinase (PYDXK), EC 2.7.1.35
   ATP + Pyridoxal => ADP + H+ + Pyridoxal 5-phosphate  (cytosol)
   Genes: g.338.peg.352

6. Pyridoxine Kinase (PYDXNK), EC 2.7.1.35
   ATP + Pyridoxine => ADP + H+ + Pyridoxine 5-phosphate  (cytosol)
   Genes: g.338.peg.352